Arginine and proline metabolism in Streptococcus suis BM407
Subsystem of 568814.3 (emmamglass/PATHGENN), a genome-scale metabolic model of Streptococcus suis BM407. It holds 16 reactions and 16 genes.
The model file names no subsystems; reactions are grouped by the subsystem or pathway that their identifiers have in BiGG, VMH, KEGG or MetaCyc, so a group may be only a fragment of its pathway.
Identifiers like ndp:E2C04_14660 are KEGG genes, often of other species, which seem to stand in for this genome's matching genes.

reaction | equation | compartment | EC | gene rule | PMID
rxn00002_c: Urea-1-carboxylate amidohydrolase | Allophanate + H2O + 3 H+ => 2 CO2 + 2 NH3 | cytosol | 3.5.1.54 | ndp:E2C04_14660 | -
rxn38909_c: 1-pyrroline-5-carboxylate reductase | L-Proline + NADP <=> 1-Pyrroline-5-carboxylate + NADPH + 2 H+ | cytosol | 1.5.1.2 | fpla:A4U99_07255 or ssb:SSUBM407_1303 | -
rxn38910_c: 1-pyrroline-5-carboxylate reductase | NAD + L-Proline <=> NADH + 2 H+ + 1-Pyrroline-5-carboxylate | cytosol | 1.5.1.2 | fpla:A4U99_07255 or ssb:SSUBM407_1303 | -
rxn30397_c: HPROa | trans-4-Hydroxy-L-proline + NAD <=> 3-Hydroxy-L-1-pyrroline-5-carboxylate + NADH + 2 H+ | cytosol | 1.5.1.2 | fpla:A4U99_07255 or ssb:SSUBM407_1303 | -
rxn30398_c: L-hydroxyproline dehydrogenase (NADP) | NADP + trans-4-Hydroxy-L-proline <=> NADPH + 2 H+ + 3-Hydroxy-L-1-pyrroline-5-carboxylate | cytosol | 1.5.1.2 | fpla:A4U99_07255 or ssb:SSUBM407_1303 | -
rxn05128_c: 4-(Glutamylamino)butanoate amidohydrolase | gamma-Glutamyl-GABA + H2O <=> GABA + L-Glutamate | cytosol | 3.5.1.94 | eoh:ECO103_1462 | -
rxn32253_c: L-erythro-4-Hydroxyglutamate:2-oxoglutarate aminotransferase | (2S,4R)-2-amino-4-hydroxypentanedioate + 2-Oxoglutarate <=> (2R)-2-hydroxy-4-oxopentanedioate + L-Glutamate | cytosol | 2.6.1.1, 2.6.1.23 | taa:NMY3_02534 | -
rxn33610_c: Amino-Acid N-Acetyltransferase | Acetyl-CoA + L-Glutamate => N-Acetyl-L-glutamate + CoA + H+ | cytosol | 2.3.1.1 | chj:NCTC10426_00825 | -
rxn38123_c: ATP-L-glutamate 5-phosphotransferase | ATP + L-Glutamate <=> ADP + L-Glutamyl 5-phosphate | cytosol | 2.7.2.11 | ssb:SSUBM407_1305 | -
rxn34567_c: Glutamate-5-Semialdehyde Dehydrogenase, Glyoxysome | L-Glutamyl 5-phosphate + NADPH + H+ => L-Glutamate5-semialdehyde + NADP + Phosphate | cytosol | 1.2.1.41 | ssb:SSUBM407_1304 | -
rxn28051_c: Carbamoyl-phosphate:L-ornithine carbamoyltransferase | Ornithine + Carbamoylphosphate => Phosphate + H+ + Citrulline | cytosol | 2.1.3.3 | ssb:SSUBM407_1240 | -
rxn00933_c: Proline Racemase | L-Proline => D-Proline | cytosol | 5.1.1.4 | hdi:HDIA_0807 | -
rxn33448_c: ARGININE-DEIMINASE-RXN | H2O + L-Arginine => NH3 + Citrulline | cytosol | 3.5.3.6 | ssb:SSUBM407_1242 | -
rxn00855_c: Acetyl-Coa:Putrescine N-Acetyltransferase | Putrescine + Acetyl-CoA => N-Acetylputrescine + CoA + H+ | cytosol | 2.3.1.57 | ssu:SSU05_0372 | -
rxn38142_c: 4-Guanidinobutanamide amidohydrolase | 4-Guanidinobutanamide + H2O => 4-Guanidinobutanoate + NH3 | cytosol | 3.5.1.4 | lagg:B0E33_10030 or vei:Veis_0353 or ssb:SSUBM407_0274 | -
rxn01374_c: Creatinine amidohydrolase | Creatinine + H2O <=> Creatine | cytosol | 3.5.2.10 | crs:FQB35_12790 | -

Genes: ndp:E2C04_14660, fpla:A4U99_07255, ssb:SSUBM407_1303, eoh:ECO103_1462, ssb:SSUBM407_1240, hdi:HDIA_0807, ssb:SSUBM407_1242, ssu:SSU05_0372, ssb:SSUBM407_1304, lagg:B0E33_10030, vei:Veis_0353, ssb:SSUBM407_0274, taa:NMY3_02534, chj:NCTC10426_00825, ssb:SSUBM407_1305, crs:FQB35_12790